Ubiquinone and other terpenoid-quinone biosynthesis in an organism or community that the file does not name
Subsystem of metebolic_model_Methylocystis_parvus (xinlia/BuildGEM), a genome-scale metabolic model of an organism or community that the file does not name. It holds 7 reactions and 9 genes.
The model file names no subsystems; reactions are grouped by the subsystem or pathway that their identifiers have in BiGG, VMH, KEGG or MetaCyc, so a group may be only a fragment of its pathway.

- S-Adenosyl-L-methionine + 2-Octaprenyl-3-methyl-5-hydroxy-6-methoxy-1,4-benzoquinone <=> S-Adenosyl-homocysteine + H+ + Ubiquinone-8 in the cytosol. 3-demethylubiquinone-9 3-o-methyltransferase (EC 2.1.1.64), encoded by O5O_RS0108180 or O5O_RS0108180.
- S-Adenosyl-L-methionine + 2-Octaprenyl-6-hydroxyphenol <=> S-Adenosyl-homocysteine + H+ + 2-Octaprenyl-6-methoxyphenol in the cytosol. S-adenosyl-L-methionine:3-(all-trans-octaprenyl)benzene-1,2-diol 2-O-methyltransferase (EC 2.1.1.222), encoded by O5O_RS0108180 or O5O_RS0108180.
- NADPH + O2 + 2-Octaprenyl-6-methoxyphenol => H2O + NADP + H+ + 2-Octaprenyl-6-methoxy-1,4-benzoquinone in the cytosol. rxn03396 (EC 1.14.13.-), encoded by O5O_RS0109485.
- 4-Hydroxybenzoate + Solanesyl diphosphate => PPi + H+ + Nonaprenyl-4-hydroxybenzoate in the cytosol. solanesyl-diphosphate:4-hydroxybenzoate nonaprenyltransferase (EC 2.5.1.39), encoded by O5O_RS0120270.
- 2-Oxoglutarate + L-Tyrosine <=> L-Glutamate + p-hydroxyphenylpyruvate in the cytosol. L-Tyrosine:2-oxoglutarate aminotransferase (EC 2.6.1.1, 2.6.1.9, 2.6.1.5, 2.6.1.57), encoded by (O5O_RS0109435 and O5O_RS0103990 and O5O_RS0115055 and O5O_RS0100055) or O5O_RS0122230.
- O2 + p-hydroxyphenylpyruvate => CO2 + Homogentisate in the cytosol. 4-Hydroxyphenylpyruvate:oxygen oxidoreductase (hydroxylating,decarboxylating) (EC 1.13.11.27), encoded by O5O_RS0102945.
- 4-Hydroxybenzoate + Farnesylfarnesylgeraniol => PPi + H+ + 3-Octaprenyl-4-hydroxybenzoate in the cytosol. all-trans-octaprenyl-diphosphate:4-hydroxybenzoate 3-octaprenyltransferase (EC 2.5.1.-, 2.5.1.39), encoded by O5O_RS0120270.

Genes: O5O_RS0108180, O5O_RS0120270, O5O_RS0109435, O5O_RS0103990, O5O_RS0115055, O5O_RS0100055, O5O_RS0122230, O5O_RS0102945, O5O_RS0109485